coenzyme A biosynthesis I (prokaryotic) in an organism or community that the file does not name
Subsystem of MJR8396C (wtscott31/megasphaera-mjr8396c-gem), a genome-scale metabolic model of an organism or community that the file does not name. It holds 3 reactions and 1 gene.

1. (R)-4'-Phosphopantothenate:L-cysteine ligase, EC 6.3.2.5
   CTP + L-Cysteine + 4-phosphopantothenate → PPi + 2 H+ + CMP + (R)-4'-Phosphopantothenoyl-L-cysteine  (cytosol)
   Genes: KQ958206_1_136
   KEGG R04231; MetaNetX MNXR103119

2. N-[(R)-4'-Phosphopantothenoyl]-L-cysteine carboxy-lyase, EC 4.1.1.36
   H+ + (R)-4'-Phosphopantothenoyl-L-cysteine → CO2 + Phosphopantetheine  (cytosol)
   Genes: KQ958206_1_136
   KEGG R03269; MetaNetX MNXR103098

3. (R)-4'-Phosphopantothenate:L-cysteine ligase, EC 6.3.2.5
   ATP + L-Cysteine + 4-phosphopantothenate → PPi + 2 H+ + AMP + (R)-4'-Phosphopantothenoyl-L-cysteine  (cytosol)
   Genes: KQ958206_1_136
   KEGG R04230; MetaNetX MNXR103120